Organism: Bos taurus
Category: Metabolic
Propagated by homology from PW041008

Summary:
A triglyceride (TG, triacylglycerol, TAG, or triacylglyceride) is an ester derived from glycerol and three fatty acids. Triglycerides are the main constituents of body fat in humans and other animals, as well as vegetable fat. They are also present in the blood to enable the bidirectional transference of adipose fat and blood glucose from the liver, and are a major component of human skin oils. (Wikipedia) De novo biosynthesis of triglycerides is also known as the phosphatidic acid pathway, and it is mainly associated with the liver and adipose tissue. All membrane-localized enzymes are coloured dark green in the image. First, dihydroxyacetone phosphate (or glycerone phosphate) from glycolysis is used by the cytosolic enzyme glycerol-3-phosphate dehydrogenase [NAD(+)] to synthesize sn-glycerol 3-phosphate. Second, the mitochondrial outer membrane enzyme glycerol-3-phosphate acyltransferase esterifies an acyl-group to the sn-1 position of sn-glycerol 3-phosphate to form 1-acyl-sn-glycerol 3-phosphate (lysophosphatidic acid or LPA). The next three steps are localized to the endoplasmic reticulum membrane. The enzyme 1-acyl-sn-glycerol-3-phosphate acyltransferase converts LPA into phosphatidic acid (1,2-diacyl-sn-glycerol 3-phosphate) by esterifying an acyl-group to the sn-2 position of the glycerol backbone. Next, magnesium-dependent phosphatidate phosphatase catalyzes the conversion of phosphatidic acid into diacylglycerol. Last, the enzyme diacylglycerol O-acyltransferase synthesizes triacylglycerol from diacylglycerol and a fatty acyl-CoA.

Reactions among these elements:
1. Dihydroxyacetone phosphate + NADH => Glycerol 3-phosphate + NAD; enzyme: Glycerol-3-phosphate dehydrogenase [NAD(+)], cytoplasmic (GPD1)
2. Isoeicosanoyl-CoA + Glycerol 3-phosphate => Coenzyme A + LysoPA(i-20:0/0:0); enzyme: Glycerol-3-phosphate acyltransferase (GNPAT)
3. LysoPA(i-20:0/0:0) + Eicosanoyl-CoA => Coenzyme A + PA(i-20:0/20:0); enzyme: 1-Acyl-sn-glycerol-3-phosphate acyltransferase
4. PA(i-20:0/20:0) + Water => DG(i-20:0/20:0/0:0) + Phosphate; enzyme: Phosphatidate phosphatase
5. DG(i-20:0/20:0/0:0) + Heptadecanoyl-CoA => TG(i-20:0/20:0/17:0) + Coenzyme A; enzyme: Diacylglycerol O-acyltransferase

Proteins:
Glycerol-3-phosphate dehydrogenase [NAD(+)], cytoplasmic (GPD1, Q5EA88)

Metabolites:
Coenzyme A; DG(i-20:0/20:0/0:0); Dihydroxyacetone phosphate; Eicosanoyl-CoA; Glycerol 3-phosphate; Heptadecanoyl-CoA; Hydrogen Ion; Isoeicosanoyl-CoA; LysoPA(i-20:0/0:0); NAD; NADH; PA(i-20:0/20:0); Phosphate; TG(i-20:0/20:0/17:0); Water

Pathway: De Novo Triacylglycerol Biosynthesis TG(i-20:0/20:0/17:0) (PW165565)